# De Novo Triacylglycerol Biosynthesis TG(22:0/8:0/10:0) (SMP0108416, PW109458)

Organism: Bos taurus
Category: Metabolite Pathway / Metabolic
Propagated by homology from SMP0026513

## Summary
A triglyceride (TG, triacylglycerol, TAG, or triacylglyceride) is an ester derived from glycerol and three fatty acids. Triglycerides are the main constituents of body fat in humans and other animals, as well as vegetable fat. They are also present in the blood to enable the bidirectional transference of adipose fat and blood glucose from the liver, and are a major component of human skin oils (Wikipedia). De novo biosynthesis of triglycerides is also known as the phosphatidic acid pathway, and it is mainly associated with the liver and adipose tissue. All membrane-localized enzymes are coloured dark green in the image. First, dihydroxyacetone phosphate (or glycerone phosphate) from glycolysis is used by the cytosolic enzyme glycerol-3-phosphate dehydrogenase [NAD(+)] to synthesize sn-glycerol 3-phosphate. Second, the mitochondrial outer membrane enzyme glycerol-3-phosphate acyltransferase esterifies an acyl-group to the sn-1 position of sn-glycerol 3-phosphate to form 1-acyl-sn-glycerol 3-phosphate (lysophosphatidic acid or LPA). The next three steps are localized to the endoplasmic reticulum membrane. The enzyme 1-acyl-sn-glycerol-3-phosphate acyltransferase converts LPA into phosphatidic acid (1,2-diacyl-sn-glycerol 3-phosphate) by esterifying an acyl-group to the sn-2 position of the glycerol backbone. Next, magnesium-dependent phosphatidate phosphatase catalyzes the conversion of phosphatidic acid into diacylglycerol. Last, the enzyme diacylglycerol O-acyltransferase synthesizes triacylglycerol from diacylglycerol and a fatty acyl-CoA.

## Proteins
Glycerol-3-phosphate dehydrogenase [NAD(+)], cytoplasmic (GPD1, Q5EA88); Dihydroxyacetone phosphate acyltransferase (GNPAT, A4IF87); Lipin 1 (LPIN1, E1BPE8); Diacylglycerol O-acyltransferase 1 (DGAT1, Q8MK44); 1-acyl-sn-glycerol-3-phosphate acyltransferase alpha (AGPAT1, Q95JH2)

## Metabolites
Coenzyme A; DG(22:0/8:0/0:0); Decanoyl-CoA; Dihydroxyacetone phosphate; Docosanoyl-CoA; Glycerol 3-phosphate; Hydrogen Ion; LPA(22:0/0:0); NAD; NADH; Octanoyl-CoA; PA(22:0/8:0); Phosphate; TG(22:0/8:0/10:0); Water

## Reactions
1. NADH + Dihydroxyacetone phosphate + Hydrogen Ion => NAD + Glycerol 3-phosphate; catalysed by Glycerol-3-phosphate dehydrogenase [NAD(+)], cytoplasmic (GPD1)
2. Docosanoyl-CoA + Glycerol 3-phosphate => Coenzyme A + LPA(22:0/0:0); catalysed by Dihydroxyacetone phosphate acyltransferase (GNPAT)
3. Transport: LPA(22:0/0:0) [Mitochondrial Outer Membrane] => LPA(22:0/0:0) [Endoplasmic Reticulum Membrane]
4. Octanoyl-CoA + LPA(22:0/0:0) => Coenzyme A + PA(22:0/8:0); catalysed by 1-acyl-sn-glycerol-3-phosphate acyltransferase alpha (AGPAT1)
5. Water + PA(22:0/8:0) => DG(22:0/8:0/0:0) + Phosphate; catalysed by Lipin 1 (LPIN1)
6. DG(22:0/8:0/0:0) + Decanoyl-CoA => Coenzyme A + TG(22:0/8:0/10:0); catalysed by Diacylglycerol O-acyltransferase 1 (DGAT1)

## Linked pathways
Glycolysis via Dihydroxyacetone phosphate

## References
PMID 8944226, PMID 16305752, PMID 11860120, PMID 19393038, PMID 11827942, PMID 12077321